# Citrate cycle (TCA cycle) - Achromobacter xylosoxidans NH44784-1996
KEGG pathway axo00020
Organism: Achromobacter xylosoxidans NH44784-1996 (Prokaryotes > Bacteria > Betaproteobacteria > Achromobacter)
Derived from the reference map by orthology, which does not show that the pathway is active here.
Class: Metabolism > Carbohydrate metabolism

The citrate cycle (TCA cycle, Krebs cycle) is an important aerobic pathway for the final steps of the oxidation of carbohydrates and fatty acids. The cycle starts with acetyl-CoA, the activated form of acetate, derived from glycolysis and pyruvate oxidation for carbohydrates and from beta oxidation of fatty acids. The two-carbon acetyl group in acetyl-CoA is transferred to the four-carbon compound of oxaloacetate to form the six-carbon compound of citrate. In a series of reactions two carbons in citrate are oxidized to CO2 and the reaction pathway supplies NADH for use in the oxidative phosphorylation and other metabolic processes. The pathway also supplies important precursor metabolites including 2-oxoglutarate. At the end of the cycle the remaining four-carbon part is transformed back to oxaloacetate. According to the genome sequence data, many organisms seem to lack genes for the full cycle, but contain genes for specific segments.

## Citrate cycle (TCA cycle, Krebs cycle) (module M00009, complete in this genome)
1) Acetyl-CoA + Oxaloacetate <=> Citrate. Citrate + CoA <=> Acetyl-CoA + H2O + Oxaloacetate (R00351, EC 2.3.3.1, 2.3.3.5). Catalysed by citrate synthase: NH44784_004451, NH44784_026421, NH44784_028351, NH44784_051101; 2-methylcitrate synthase: NH44784_004541.
2) Citrate <=> Isocitrate. Citrate <=> cis-Aconitate + H2O (R01325, EC 4.2.1.3). Catalysed by aconitate hydratase: NH44784_032441, NH44784_060381; aconitate hydratase 2 / 2-methylisocitrate dehydratase: NH44784_036531. Then: Isocitrate <=> cis-Aconitate + H2O (R01900, EC 4.2.1.3). Catalysed by aconitate hydratase: NH44784_032441, NH44784_060381; aconitate hydratase 2 / 2-methylisocitrate dehydratase: NH44784_036531. Alternatively: Citrate <=> Isocitrate (R01324, EC 4.2.1.3). Catalysed by aconitate hydratase: NH44784_032441, NH44784_060381; aconitate hydratase 2 / 2-methylisocitrate dehydratase: NH44784_036531.
3) Isocitrate => 2-Oxoglutarate. Isocitrate + NADP+ <=> Oxalosuccinate + NADPH + H+ (R01899, EC 1.1.1.42). Catalysed by isocitrate dehydrogenase: NH44784_008091, NH44784_048311. Then: Oxalosuccinate <=> 2-Oxoglutarate + CO2 (R00268, EC 1.1.1.42). Catalysed by isocitrate dehydrogenase: NH44784_008091, NH44784_048311. Alternatively: Isocitrate + NADP+ <=> 2-Oxoglutarate + CO2 + NADPH + H+ (R00267, EC 1.1.1.42). Catalysed by isocitrate dehydrogenase: NH44784_008091, NH44784_048311.
4) 2-Oxoglutarate + Enzyme N6-(lipoyl)lysine => [Dihydrolipoyllysine-residue succinyltransferase] S-succinyldihydrolipoyllysine. 2-Oxoglutarate + Thiamin diphosphate <=> 3-Carboxy-1-hydroxypropyl-ThPP + CO2 (R00621, EC 1.2.4.2). Catalysed by 2-oxoglutarate dehydrogenase E1 component: NH44784_004341. Then: 3-Carboxy-1-hydroxypropyl-ThPP + Enzyme N6-(lipoyl)lysine <=> [Dihydrolipoyllysine-residue succinyltransferase] S-succinyldihydrolipoyllysine + Thiamin diphosphate (R03316, EC 1.2.4.2). Catalysed by 2-oxoglutarate dehydrogenase E1 component: NH44784_004341. Alternatively: 2-Oxoglutarate + Enzyme N6-(lipoyl)lysine <=> [Dihydrolipoyllysine-residue succinyltransferase] S-succinyldihydrolipoyllysine + CO2 (R01700, EC 1.2.4.2). Catalysed by 2-oxoglutarate dehydrogenase E1 component: NH44784_004341.
5) [Dihydrolipoyllysine-residue succinyltransferase] S-succinyldihydrolipoyllysine <=> Succinyl-CoA + Enzyme N6-(dihydrolipoyl)lysine. Succinyl-CoA + Enzyme N6-(dihydrolipoyl)lysine <=> CoA + [Dihydrolipoyllysine-residue succinyltransferase] S-succinyldihydrolipoyllysine (R02570, EC 2.3.1.61). Catalysed by 2-oxoglutarate dehydrogenase E2 component (dihydrolipoamide succinyltransferase): NH44784_004321.
6) Enzyme N6-(dihydrolipoyl)lysine <=> Enzyme N6-(lipoyl)lysine. Enzyme N6-(dihydrolipoyl)lysine + NAD+ <=> Enzyme N6-(lipoyl)lysine + NADH + H+ (R07618, EC 1.8.1.4). Catalysed by dihydrolipoyl dehydrogenase: NH44784_004311, NH44784_027011, NH44784_041831, NH44784_042391, NH44784_044821.
7) Succinyl-CoA <=> Succinate. ATP + Succinate + CoA <=> ADP + Orthophosphate + Succinyl-CoA (R00405, EC 6.2.1.5). Catalysed by succinyl-CoA synthetase alpha subunit: NH44784_002221; succinyl-CoA synthetase beta subunit: NH44784_002231. Alternatively: Succinyl-CoA + Acetate <=> Acetyl-CoA + Succinate (R10343, EC 2.8.3.18). Catalysed by succinyl-CoA:acetate CoA-transferase: NH44784_036741.
8) Succinate <=> Fumarate. Quinone + Succinate <=> Hydroquinone + Fumarate (R02164, EC 1.3.5.1). Catalysed by succinate dehydrogenase flavoprotein subunit: NH44784_004481; succinate dehydrogenase iron-sulfur subunit: NH44784_004471; succinate dehydrogenase cytochrome b subunit: NH44784_004501; succinate dehydrogenase membrane anchor subunit: NH44784_004491.
9) Fumarate <=> (S)-Malate. (S)-Malate <=> Fumarate + H2O (R01082, EC 4.2.1.2). Catalysed by fumarate hydratase, class I: NH44784_012591, NH44784_028431; fumarate hydratase, class II: NH44784_012261.
10) (S)-Malate => Oxaloacetate. (S)-Malate + NAD+ <=> Oxaloacetate + NADH + H+ (R00342, EC 1.1.1.37). Catalysed by malate dehydrogenase: NH44784_004521. Alternatively: (S)-Malate + Quinone <=> Oxaloacetate + Hydroquinone (R00361, EC 1.1.5.4). Catalysed by malate dehydrogenase (quinone): NH44784_047461.

## Pyruvate oxidation, pyruvate => acetyl-CoA (module M00307, complete in this genome)
1) Pyruvate + Thiamin diphosphate => 2-(alpha-Hydroxyethyl)thiamine diphosphate. Pyruvate + Thiamin diphosphate <=> 2-(alpha-Hydroxyethyl)thiamine diphosphate + CO2 (R00014, EC 1.2.4.1). Catalysed by pyruvate dehydrogenase E1 component: NH44784_004411, NH44784_040051, NH44784_042371.
2) 2-(alpha-Hydroxyethyl)thiamine diphosphate + Enzyme N6-(lipoyl)lysine <=> [Dihydrolipoyllysine-residue acetyltransferase] S-acetyldihydrolipoyllysine + Thiamin diphosphate (R03270, EC 1.2.4.1). Catalysed by pyruvate dehydrogenase E1 component: NH44784_004411, NH44784_040051, NH44784_042371.
3) [Dihydrolipoyllysine-residue acetyltransferase] S-acetyldihydrolipoyllysine <=> Acetyl-CoA + Enzyme N6-(dihydrolipoyl)lysine. Acetyl-CoA + Enzyme N6-(dihydrolipoyl)lysine <=> CoA + [Dihydrolipoyllysine-residue acetyltransferase] S-acetyldihydrolipoyllysine (R02569, EC 2.3.1.12). Catalysed by pyruvate dehydrogenase E2 component (dihydrolipoyllysine-residue acetyltransferase): NH44784_027021, NH44784_042381.
* Alternative to steps 1-3: Pyruvate => Acetyl-CoA. Pyruvate + CoA + NAD+ <=> Acetyl-CoA + CO2 + NADH + H+ (R00209, EC 1.2.1.104). Catalysed by pyruvate dehydrogenase E1 component: NH44784_004411, NH44784_040051, NH44784_042371; dihydrolipoyl dehydrogenase: NH44784_004311, NH44784_027011, NH44784_041831, NH44784_042391, NH44784_044821; pyruvate dehydrogenase E2 component (dihydrolipoyllysine-residue acetyltransferase): NH44784_027021, NH44784_042381.
4) Enzyme N6-(dihydrolipoyl)lysine <=> Enzyme N6-(lipoyl)lysine. Reaction R07618 (NH44784_004311, NH44784_027011, NH44784_041831, NH44784_042391, NH44784_044821), as in step 6 of module M00009.

## Further reactions
* Oxaloacetate => Phosphoenolpyruvate. GTP + Oxaloacetate <=> GDP + Phosphoenolpyruvate + CO2 (R00431, EC 4.1.1.32). Catalysed by phosphoenolpyruvate carboxykinase (GTP): NH44784_040201.
* Oxaloacetate => Phosphoenolpyruvate. ITP + Oxaloacetate <=> IDP + Phosphoenolpyruvate + CO2 (R00726, EC 4.1.1.32). Catalysed by phosphoenolpyruvate carboxykinase (GTP): NH44784_040201.

## Modules complete in this genome
* Citrate cycle, first carbon oxidation, oxaloacetate => 2-oxoglutarate (M00010)
* Citrate cycle, second carbon oxidation, 2-oxoglutarate => oxaloacetate (M00011)
* Gluconeogenesis, oxaloacetate => fructose-6P (M00003)
* Citrate cycle (TCA cycle, Krebs cycle) (M00009)
* Pyruvate oxidation, pyruvate => acetyl-CoA (M00307)
* Methylcitrate cycle (M00982)
